A KEGG organism pathway
Organism: Peptoniphilus sp. GNH (Prokaryotes > Bacteria > other Bacillota > Peptoniphilus)
Projected from a reference pathway through KEGG orthologs, so not all of it need apply to this organism.

[Reactions]
- 3-Methyl-2-oxobutanoic acid => L-Valine. L-Valine + 2-Oxoglutarate <=> 3-Methyl-2-oxobutanoic acid + L-Glutamate (R01214, EC 2.6.1.42). Catalysed by branched-chain amino acid aminotransferase: LV469_03540.
- (S)-3-Methyl-2-oxopentanoic acid => L-Isoleucine. L-Isoleucine + 2-Oxoglutarate <=> (S)-3-Methyl-2-oxopentanoic acid + L-Glutamate (R02199, EC 2.6.1.42). Catalysed by branched-chain amino acid aminotransferase: LV469_03540.
- L-Threonine => 2-Oxobutanoate. L-Threonine <=> 2-Oxobutanoate + Ammonia (R00996, EC 4.3.1.19). Catalysed by threonine dehydratase: ilvA (LV469_06225).
- L-Leucine <=> 4-Methyl-2-oxopentanoate. L-Leucine + 2-Oxoglutarate <=> 4-Methyl-2-oxopentanoate + L-Glutamate (R01090, EC 2.6.1.42). Catalysed by branched-chain amino acid aminotransferase: LV469_03540.

This pathway is Valine, leucine and isoleucine biosynthesis - Peptoniphilus sp. GNH.
KEGG pathway amei00290
Class: Metabolism > Amino acid metabolism
